ModelinRefCondition_26dap_LL (SystemsBioinformatics/cbmpy): Cysteine Metabolism
Organism: an organism or community that the file does not name
6 reactions.
The model file names no subsystems; reactions are grouped by the subsystem or pathway that their identifiers have in BiGG, VMH, KEGG or MetaCyc, so a group may be only a fragment of its pathway.

1. adenylyl-sulfate kinase, EC 2.7.1.25
   ATP + Adenosine 5'-phosphosulfate => ADP + H+ + 3'-Phosphoadenylyl sulfate  (cytosol)

2. phosphoadenylyl-sulfate reductase (thioredoxin), EC 1.8.4.8
   3'-Phosphoadenylyl sulfate + Reduced thioredoxin => 2 H+ + Adenosine 3',5'-bisphosphate + Sulfite + Oxidized thioredoxin  (cytosol)

3. 3',5'-bisphosphate nucleotidase, EC 3.1.3.7, 3.1.3.97
   H2O + Adenosine 3',5'-bisphosphate => Phosphate + AMP  (cytosol)

4. Alanyl aminopeptidase (cys-gly), EC 3.4.11.1, 3.4.11.2, 3.4.11.23
   Cys-Gly + H2O => Glycine + L-Cysteine  (cytosol)

5. cysteine transaminase, EC 2.6.1.1, 2.6.1.3
   2-Oxoglutarate + L-Cysteine <=> L-Glutamate + Mercaptopyruvate  (cytosol)

6. cysteine synthase, EC 2.5.1.47, 2.5.1.65
   O-Acetyl-L-serine + Hydrogen sulfide => H+ + Acetate + L-Cysteine  (cytosol)